Lactobacillus rhamnosus strain Lrh39 (Tjmoutinho/Lactobacillus): Arginine and proline metabolism
Organism: Lacticaseibacillus rhamnosus
12 reactions and 10 genes.
The model file names no subsystems; reactions are grouped by the subsystem or pathway that their identifiers have in BiGG, VMH, KEGG or MetaCyc, so a group may be only a fragment of its pathway.

reaction | equation | compartment | EC | gene rule | PMID
rxn00179_c: ATP:L-glutamate 5-phosphotransferase | ATP + L-Glutamate <-> ADP + L-Glutamyl 5-phosphate | cytosol | 2.7.2.11 | 47715_._278_._peg_._3137 | -
rxn02373_c: L-glutamate-5-semialdehyde:NADP+ 5-oxidoreductase (phosphorylating) | NADPH + H+ + L-Glutamyl 5-phosphate -> NADP + Phosphate + L-Glutamate5-semialdehyde | cytosol | 1.2.1.41 | 47715_._278_._peg_._3136 | -
rxn02374_c: L-glutamate 5-semialdehyde dehydratase (spontaneous) | L-Glutamate5-semialdehyde -> H2O + H+ + 1-Pyrroline-5-carboxylate | cytosol | - | - | -
rxn00931_c: L-Proline:NADP+ 5-oxidoreductase | NADP + L-Proline <-> NADPH + 2 H+ + 1-Pyrroline-5-carboxylate | cytosol | 1.5.1.2 | 47715_._278_._peg_._2717 | -
rxn00929_c: L-Proline:NAD+ 5-oxidoreductase | NAD + L-Proline <-> NADH + 2 H+ + 1-Pyrroline-5-carboxylate | cytosol | 1.5.1.2 | 47715_._278_._peg_._2717 | -
rxn00467_c: L-Ornithine:2-oxo-acid aminotransferase | L-Glutamate + L-Glutamate5-semialdehyde -> 2-Oxoglutarate + Ornithine | cytosol | 2.6.1.13 | - | -
rxn00470_c: L-ornithine carboxy-lyase (putrescine-forming) | Ornithine + H+ -> CO2 + Putrescine | cytosol | 4.1.1.17 | 47715_._278_._peg_._880 or 47715_._278_._peg_._1831 | -
rxn01461_c: L-Arginine:4-aminobutanoate amidinotransferase | L-Arginine + GABA <-> Ornithine + 4-Guanidinobutanoate | cytosol | 2.1.4.1 | 47715_._278_._peg_._177 or 47715_._278_._peg_._2023 or 47715_._278_._peg_._515 | -
rxn05127_c: gamma-glutamyl-gamma aminobutyric acid dehydrogenase | H2O + NADP + gamma-glutamyl-gamma-butyraldehyde -> NADPH + 2 H+ + gamma-Glutamyl-GABA | cytosol | 1.2.1.- | 47715_._278_._peg_._1834 | -
rxn02275_c: 4-Guanidinobutanamide amidohydrolase | H2O + 4-Guanidinobutanamide -> NH3 + 4-Guanidinobutanoate | cytosol | 3.5.1.4 | 47715_._278_._peg_._446 | -
rxn01851_c: 4-aminobutanal:NAD+ 1-oxidoreductase | H2O + NAD + 4-Aminobutanal -> NADH + 2 H+ + GABA | cytosol | 1.2.1.-, 1.2.1.19, 1.2.1.3 | 47715_._278_._peg_._1834 | -
rxn05126_c: rxn05126 | H2O + NAD + gamma-glutamyl-gamma-butyraldehyde -> NADH + 2 H+ + gamma-Glutamyl-GABA | cytosol | 1.2.1.- | 47715_._278_._peg_._1834 | -

Genes: 47715_._278_._peg_._3137, 47715_._278_._peg_._880, 47715_._278_._peg_._1831, 47715_._278_._peg_._1834, 47715_._278_._peg_._446, 47715_._278_._peg_._2717, 47715_._278_._peg_._177, 47715_._278_._peg_._2023, 47715_._278_._peg_._515, 47715_._278_._peg_._3136